One subsystem of AGORA2 Mycobacterium abscessus 5S 0304, a genome-scale metabolic model of Mycobacterium abscessus 5S 0304, version 2.01: 18 reactions and 28 genes.
Reactions are grouped by the subsystem they have in other AGORA2 strains.

- ammonioacetone + H2O + O2 -> Hydrogen peroxide + methylglyoxal + Ammonium in the cytoplasm. Aminoacetone:Oxygen Oxidoreductase (Deaminating) (Flavin-Containing) (EC 1.4.3.21, 1.4.3.4, 1.4.3.6), encoded by HJ82_RS08185. Rhea 28189; KEGG R02529; MetaNetX MNXR95149.
- L-aspartate + ATP -> 4-Phospho-L-aspartate + ADP in the cytoplasm. aspartate kinase, irreversible, encoded by 1001728.3.4543.peg.
- L-Aspartate 4-semialdehyde + NADP+ + phosphate <-> 4-Phospho-L-aspartate + H+ + NADPH in the cytoplasm. aspartate-semialdehyde dehydrogenase (EC 1.2.1.11), encoded by 1001728.3.4544_2.peg. MetaNetX MNXR832.
- Choline sulfate + H2O -> Choline + H+ + sulfate in the cytoplasm. Choline sulfate sulfohydrolase (EC 3.1.6.6), encoded by HJ82_RS07040. MetaNetX MNXR1156.
- Choline + NAD+ -> betaine aldehyde + H+ + NADH in the cytoplasm. choline dehydrogenase (EC 1.1.1.-, 1.1.1.1), encoded by HJ82_RS10355 or HJ82_RS03825 or HJ82_RS03545. Rhea 33054; KEGG R08557; MetaNetX MNXR96697.
- L-homoserine + NAD+ <-> L-Aspartate 4-semialdehyde + H+ + NADH in the cytoplasm. homoserine dehydrogenase (NADH) (EC 1.1.1.3), encoded by 1001728.3.397.peg. MetaNetX MNXR3044.
- L-homoserine + NADP+ <-> L-Aspartate 4-semialdehyde + H+ + NADPH in the cytoplasm. homoserine dehydrogenase (NADPH) (EC 1.1.1.3), encoded by 1001728.3.397.peg. MetaNetX MNXR3045.
- ATP + L-homoserine -> ADP + H+ + O-phosphonato-L-homoserine(2-) in the cytoplasm. homoserine kinase (EC 2.7.1.39), encoded by 1001728.3.399_6.peg or 1001728.3.5068_6.peg. Rhea 13988; KEGG R01771; MetaNetX MNXR100737.
- H2O + O-phosphonato-L-homoserine(2-) -> phosphate + L-threonine in the cytoplasm. Threonine Synthase (EC 4.2.3.1), encoded by 1001728.3.398.peg. KEGG R01466; MetaNetX MNXR104846.
- L-threonine -> 2-Oxobutanoate + Ammonium in the cytoplasm. L-Threonine Deaminase (EC 4.3.1.19), encoded by 1001728.3.1570_1.peg or 1001728.3.169_1.peg. KEGG R00996; MetaNetX MNXR104714.
- 3-Phospho-D-glycerate + NAD+ <-> 3-phosphonatooxypyruvate(3-) + H+ + NADH in the cytoplasm. 3-Phospho-D-glycerateNAD+ 2-oxidoreductase (EC 1.1.1.95), encoded by 1001728.3.2488.peg or 1001728.3.3688.peg or 1001728.3.3727.peg. MetaNetX MNXR4184.
- 3-phosphonatooxypyruvate(3-) + L-glutamate -> 2-Oxoglutarate + O-Phospho-L-serine in the cytoplasm. Phosphoserine Transaminase (EC 2.6.1.52), encoded by 1001728.3.5045_2.peg. Rhea 14332; KEGG R04173; MetaNetX MNXR103225.
- H2O + O-Phospho-L-serine -> phosphate + L-serine in the cytoplasm. Phosphoserine Phosphatase (L-Serine) (EC 3.1.3.3), encoded by 1001728.3.1257_4.peg or 1001728.3.2568_4.peg or 1001728.3.3335_4.peg or 1001728.3.4634_4.peg. Rhea 21211; KEGG R00582; MetaNetX MNXR103260.
- L-serine + 5,6,7,8-Tetrahydrofolate <-> Glycine + H2O + 5,10-Methylenetetrahydrofolate in the cytoplasm. Glycine Hydroxymethyltransferase, Reversible (EC 2.1.2.1), encoded by 1001728.3.206.peg. Rhea 15484; KEGG R00945; MetaNetX MNXR100142.
- Glycine + H+ + Lipoylprotein -> S-Aminomethyldihydrolipoylprotein + CO2 in the cytoplasm. glycine-cleavage complex (EC 1.4.4.2), encoded by HJ82_RS19505. MetaNetX MNXR55549.
- S-Aminomethyldihydrolipoylprotein + 5,6,7,8-Tetrahydrofolate -> Dihydrolipolprotein + 5,10-Methylenetetrahydrofolate + Ammonium in the cytoplasm. glycine cleavage complex (EC 2.1.2.10), encoded by HJ82_RS19120 and HJ82_RS19530. MetaNetX MNXR82977.
- Dihydrolipolprotein + NAD+ -> H+ + Lipoylprotein + NADH in the cytoplasm. glycine-cleavage complex (EC 1.8.1.4), encoded by HJ82_RS11190 or HJ82_RS08555 or (HJ82_RS19530 and HJ82_RS19505) or (unknown gene and HJ82_RS19530 and unknown gene). MetaNetX MNXR2572.
- H2O + O2 + Sarcosine -> formaldehyde + Glycine + Hydrogen peroxide in the cytoplasm. sarcosine oxidase (EC 1.5.3.1), encoded by unknown gene and HJ82_RS05750. MetaNetX MNXR4772.

Genes: HJ82_RS08185, 1001728.3.4544_2.peg, 1001728.3.4543.peg, HJ82_RS10355, HJ82_RS03825, HJ82_RS03545, HJ82_RS07040, HJ82_RS19505, HJ82_RS19120, HJ82_RS19530, HJ82_RS11190, HJ82_RS08555, 1001728.3.206.peg, 1001728.3.397.peg, 1001728.3.399_6.peg, 1001728.3.5068_6.peg, 1001728.3.2488.peg, 1001728.3.3688.peg, 1001728.3.3727.peg, 1001728.3.5045_2.peg, 1001728.3.1257_4.peg, 1001728.3.2568_4.peg, 1001728.3.3335_4.peg, 1001728.3.4634_4.peg, HJ82_RS05750, 1001728.3.1570_1.peg, 1001728.3.169_1.peg, 1001728.3.398.peg

Subsystem: Glycine, serine, alanine, and threonine metabolism